Tyrosine, Tryptophan, and Phenylalanine Metabolism in an organism or community that the file does not name
Subsystem of Model Exported from COBRA Toolbox (egreen18/LrGG_GEM), a genome-scale metabolic model of an organism or community that the file does not name. It holds 14 reactions and 11 genes.
The model file names no subsystems; reactions are grouped by the subsystem or pathway that their identifiers have in BiGG, VMH, KEGG or MetaCyc, so a group may be only a fragment of its pathway.

1. Anthranilate synthase (ANS), EC 4.1.3.27
   L-Glutamine + Chorismate → L-Glutamate + H+ + Pyruvate + Anthranilate  (cytosol)
   Genes: COBRAProtein89

2. Anthranilate phosphoribosyltransferase (ANPRT), EC 2.4.2.18
   5-Phospho-alpha-D-ribose 1-diphosphate + Anthranilate → Diphosphate + N-(5-Phospho-D-ribosyl)anthranilate  (cytosol)
   Genes: COBRAProtein88

3. Phosphoribosylanthranilate isomerase (irreversible) (PRAIi), EC 5.3.1.24
   N-(5-Phospho-D-ribosyl)anthranilate → 1-(2-Carboxyphenylamino)-1-deoxy-D-ribulose 5-phosphate  (cytosol)
   Genes: COBRAProtein561

4. Indole-3-glycerol-phosphate synthase (IGPS), EC 4.1.1.48
   H+ + 1-(2-Carboxyphenylamino)-1-deoxy-D-ribulose 5-phosphate → H2O + CO2 + C'-(3-Indolyl)-glycerol 3-phosphate  (cytosol)
   Genes: COBRAProtein394

5. Tryptophan synthase (indoleglycerol phosphate) (TRPS1), EC 4.2.1.20
   L-Serine + C'-(3-Indolyl)-glycerol 3-phosphate → H2O + Glyceraldehyde 3-phosphate + L-Tryptophan  (cytosol)
   Genes: COBRAProtein650 or (COBRAProtein649 and COBRAProtein650)

6. Tryptophan synthase (indoleglycerol phosphate) (TRPS3), EC 4.2.1.20
   C'-(3-Indolyl)-glycerol 3-phosphate → Glyceraldehyde 3-phosphate + Indole  (cytosol)
   Genes: COBRAProtein649 or COBRAProtein650

7. Tryptophan synthase (indole) (TRPS2), EC 4.2.1.20
   L-Serine + Indole → H2O + L-Tryptophan  (cytosol)
   Genes: COBRAProtein650

8. Phenylalanine transaminase (PHETA1), EC 2.6.1.9
   2-Oxoglutarate + L-Phenylalanine ⇌ L-Glutamate + Phenylpyruvate  (cytosol)
   Genes: COBRAProtein539 or COBRAProtein387

9. Tyrosine transaminase (TYRTA), EC 2.6.1.1, 2.6.1.5, 2.6.1.57
   2-Oxoglutarate + L-Tyrosine ⇌ L-Glutamate + 3-(4-Hydroxyphenyl)pyruvate  (cytosol)
   Genes: COBRAProtein387

10. Indolepyruvate ferredoxin oxidoreductase (phenylpyvurate) (IOR2b)
   CoA + Ferredoxin (oxidized form 4:2) + Phenylpyruvate ⇌ H+ + CO2 + Phenylacetyl-CoA + Ferredoxin (reduced form 4:2)  (cytosol)

11. Chorismate mutase (CHORM), EC 5.4.99.5
   Chorismate → Prephenate  (cytosol)
   Genes: COBRAProtein158

12. Prephenate dehydrogenase (PPND), EC 1.3.1.12
   NAD+ + Prephenate → NADH + CO2 + 3-(4-Hydroxyphenyl)pyruvate  (cytosol)

13. Quinate dehydrogenase (QUINDH), EC 1.1.1.282
   NAD+ + Quinate ⇌ 2 H+ + NADH + 3-Dehydroquinate  (cytosol)
   Genes: COBRAProtein577

14. Shikimate dehydrogenase (SHK3Dr), EC 1.1.1.282
   H+ + NADPH + 3-Dehydroshikimate ⇌ NADP+ + Shikimate  (cytosol)
   Genes: COBRAProtein577 or COBRAProtein612